Amino Sugar and Nucleotide Sugar Metabolism III (SMP0427466)

Organism: Pseudomonas fluorescens SBW25
Category: Metabolite Pathway / Metabolic
Propagated by homology from SMP0000914

Summary
The synthesis of amino sugars and nucleotide sugars starts with the phosphorylation of N-Acetylmuramic acid (MurNac) through its transport from the periplasmic space to the cytoplasm. Once in the cytoplasm, MurNac and water undergo a reversible reaction catalyzed by N-acetylmuramic acid 6-phosphate etherase, producing a D-lactic acid and N-Acetyl-D-Glucosamine 6-phosphate. This latter compound can also be introduced into the cytoplasm through a phosphorylating PTS permase in the inner membrane that allows for the transport of N-Acetyl-D-glucosamine from the periplasmic space. N-Acetyl-D-Glucosamine 6-phosphate can also be obtained from chitin dependent reactions. Chitin is hydrated through a bifunctional chitinase to produce chitobiose. This in turn gets hydrated by a beta-hexosaminidase to produce N-acetyl-D-glucosamine. The latter undergoes an atp dependent phosphorylation leading to the production of N-Acetyl-D-Glucosamine 6-phosphate. N-Acetyl-D-Glucosamine 6-phosphate is then be deacetylated in order to produce Glucosamine 6-phosphate through a N-acetylglucosamine-6-phosphate deacetylase. This compound can either be isomerized or deaminated into Beta-D-fructofuranose 6-phosphate through a glucosamine-fructose-6-phosphate aminotransferase and a glucosamine-6-phosphate deaminase respectively. Glucosamine 6-phosphate undergoes a reversible reaction to glucosamine 1 phosphate through a phosphoglucosamine mutase. This compound is then acetylated through a bifunctional protein glmU to produce a N-Acetyl glucosamine 1-phosphate. N-Acetyl glucosamine 1-phosphate enters the nucleotide sugar synthesis by reacting with UTP and hydrogen ion through a bifunctional protein glmU releasing pyrophosphate and a Uridine diphosphate-N-acetylglucosamine.This compound can either be isomerized into a UDP-N-acetyl-D-mannosamine or undergo a reaction with phosphoenolpyruvic acid through UDP-N-acetylglucosamine 1-carboxyvinyltransferase releasing a phosphate and a UDP-N-Acetyl-alpha-D-glucosamine-enolpyruvate. UDP-N-acetyl-D-mannosamine undergoes a NAD dependent dehydrogenation through a UDP-N-acetyl-D-mannosamine dehydrogenase, releasing NADH, a hydrogen ion and a UDP-N-Acetyl-alpha-D-mannosaminuronate, This compound is then used in the production of enterobacterial common antigens. UDP-N-Acetyl-alpha-D-glucosamine-enolpyruvate is reduced through a NADPH dependent UDP-N-acetylenolpyruvoylglucosamine reductase, releasing a NADP and a UDP-N-acetyl-alpha-D-muramate. This compound is involved in the D-glutamine and D-glutamate metabolism.